A KEGG organism pathway
Organism: Promicromonospora sp. MS192 (Prokaryotes > Bacteria > Actinomycetota > Promicromonospora)
Projected from a reference pathway through KEGG orthologs, so not all of it need apply to this organism.
Only part of this genome's gene assignments is listed here.

Reactions:
- Tetrahydrofolate <=> 5,10-Methylenetetrahydrofolate. 5,10-Methylenetetrahydrofolate + Glycine + H2O <=> Tetrahydrofolate + L-Serine (R00945, EC 2.1.2.1). Catalysed by glycine hydroxymethyltransferase: glyA (ACO229_17760).
- L-Methionine => S-Adenosyl-L-methionine. Orthophosphate + Diphosphate + S-Adenosyl-L-methionine <=> ATP + L-Methionine + H2O (R00177, EC 2.5.1.6). Catalysed by S-adenosylmethionine synthetase: metK (ACO229_09210).
- 5-Methyltetrahydrofolate <=> Tetrahydrofolate. 5-Methyltetrahydrofolate + L-Homocysteine <=> Tetrahydrofolate + L-Methionine (R00946, EC 2.1.1.13). Catalysed by 5-methyltetrahydrofolate--homocysteine methyltransferase: metH (ACO229_04380).
- Tetrahydrofolate <=> 5,10-Methylenetetrahydrofolate. [Protein]-S8-aminomethyldihydrolipoyllysine + Tetrahydrofolate <=> Dihydrolipoylprotein + 5,10-Methylenetetrahydrofolate + Ammonia (R04125, EC 2.1.2.10). Catalysed by glycine cleavage system T protein (aminomethyltransferase): gcvT (ACO229_21645).
- 5,10-Methenyltetrahydrofolate => Folinic acid. Folinic acid <=> 5,10-Methenyltetrahydrofolate + H2O (R02300, EC 2.1.2.10). Catalysed by glycine cleavage system T protein (aminomethyltransferase): gcvT.
- 5,10-Methenyltetrahydrofolate => Tetrahydrofolate. 5'-Phosphoribosylglycinamide + 5,10-Methenyltetrahydrofolate + H2O <=> 5'-Phosphoribosyl-N-formylglycinamide + Tetrahydrofolate (R04326, EC 2.1.2.2). Catalysed by phosphoribosylglycinamide formyltransferase 1: purN (ACO229_17880).
- 10-Formyltetrahydrofolate => Tetrahydrofolate. 10-Formyltetrahydrofolate + H2O <=> Formate + Tetrahydrofolate (R00944, EC 3.5.1.10). Catalysed by formyltetrahydrofolate deformylase: purU (ACO229_17780).
- 10-Formyltetrahydrofolate <=> Tetrahydrofolate. 10-Formyltetrahydrofolate + 5'-Phosphoribosylglycinamide <=> Tetrahydrofolate + 5'-Phosphoribosyl-N-formylglycinamide (R04325, EC 2.1.2.2). Catalysed by phosphoribosylglycinamide formyltransferase 1: purN.
- 10-Formyltetrahydrofolate <=> Tetrahydrofolate. 10-Formyltetrahydrofolate + 1-(5'-Phosphoribosyl)-5-amino-4-imidazolecarboxamide <=> Tetrahydrofolate + 1-(5'-Phosphoribosyl)-5-formamido-4-imidazolecarboxamide (R04560, EC 2.1.2.3). Catalysed by phosphoribosylaminoimidazolecarboxamide formyltransferase / IMP cyclohydrolase: purH (ACO229_17860).

Other genes on the map:
- lpdA (ACO229_00445): dihydrolipoyl dehydrogenase [K00382; EC 1.8.1.4]
- lpdA (ACO229_03345): dihydrolipoyl dehydrogenase [K00382; EC 1.8.1.4]
- gcvH (ACO229_21640): glycine cleavage system H protein [K02437]

The pathway described above: One carbon pool by folate - Promicromonospora sp. MS192
KEGG pathway proz00670
Class: Metabolism > Metabolism of cofactors and vitamins
